The Consensus Genome-Scale Metabolic Model of Yeast (SysBioChalmers/overflow): Glycerolipid metabolism (part 2 of 8)
Organism: Saccharomyces cerevisiae S288C
691 reactions and 29 genes.

- 5093.12 prot_P40345 [cytoplasm] + diglyceride (1-16:1, 2-16:1) [endoplasmic reticulum membrane] + phosphatidylcholine (1-16:0, 2-16:1) [endoplasmic reticulum membrane] -> triglyceride (1-16:1, 2-16:1, 3-16:1) [endoplasmic reticulum membrane] + 1-acylglycerophosphocholine (16:0) [endoplasmic reticulum membrane]. PC (1-16:0, 2-16:1) diacylglycerol (1-16:1, 2-16:1) acyltransferase, ER membrane (EC 2.3.1.158), encoded by LRO1 [YNR008W]. PMID 22345606.
- 5093.12 prot_P40345 [cytoplasm] + triglyceride (1-18:0, 2-16:1, 3-16:1) [endoplasmic reticulum membrane] + 1-acylglycerophosphocholine (16:0) [endoplasmic reticulum membrane] -> diglyceride (1-18:0, 2-16:1) [endoplasmic reticulum membrane] + phosphatidylcholine (1-16:0, 2-16:1) [endoplasmic reticulum membrane]. PC (1-16:0, 2-16:1) diacylglycerol (1-18:0, 2-16:1) acyltransferase, ER membrane (reversible) (EC 2.3.1.158), encoded by LRO1 [YNR008W]. PMID 22345606.
- 67.0813 prot_P25628 [cytoplasm] + palmitoyl-CoA [endoplasmic reticulum membrane] + diglyceride (1-18:0, 2-16:1) [endoplasmic reticulum membrane] -> CoA [endoplasmic reticulum membrane] + triglyceride (1-18:0, 2-16:1, 3-16:0) [endoplasmic reticulum membrane]. diacylglycerol acyltransferase (1-18:0, 2-16:1, 3-16:0), ER membrane (EC 2.3.1.20, 2.3.1.22, 2.3.1.26), encoded by ARE1 [YCR048W]. PMID 22345606.
- 20.5193 prot_P53629 [cytoplasm] + palmitoyl-CoA [endoplasmic reticulum membrane] + diglyceride (1-18:0, 2-16:1) [endoplasmic reticulum membrane] -> CoA [endoplasmic reticulum membrane] + triglyceride (1-18:0, 2-16:1, 3-16:0) [endoplasmic reticulum membrane]. diacylglycerol acyltransferase (1-18:0, 2-16:1, 3-16:0), ER membrane (EC 2.3.1.20, 2.3.1.22, 2.3.1.26), encoded by ARE2 [YNR019W]. PMID 22345606.
- 14.4055 prot_Q08650 [cytoplasm] + palmitoyl-CoA [endoplasmic reticulum membrane] + diglyceride (1-18:0, 2-16:1) [endoplasmic reticulum membrane] -> CoA [endoplasmic reticulum membrane] + triglyceride (1-18:0, 2-16:1, 3-16:0) [endoplasmic reticulum membrane]. diacylglycerol acyltransferase (1-18:0, 2-16:1, 3-16:0), ER membrane (EC 2.3.1.20, 2.3.1.22, 2.3.1.26), encoded by DGA1 [YOR245C]. PMID 22345606.
- 65.4913 prot_P25628 [cytoplasm] + palmitoleoyl-CoA(4-) [endoplasmic reticulum membrane] + diglyceride (1-18:0, 2-16:1) [endoplasmic reticulum membrane] -> CoA [endoplasmic reticulum membrane] + triglyceride (1-18:0, 2-16:1, 3-16:1) [endoplasmic reticulum membrane]. diacylglycerol acyltransferase (1-18:0, 2-16:1, 3-16:1), ER membrane (EC 2.3.1.20, 2.3.1.22, 2.3.1.26), encoded by ARE1 [YCR048W]. PMID 22345606.
- 5093.12 prot_P40345 [cytoplasm] + triglyceride (1-18:0, 2-16:1, 3-16:1) [endoplasmic reticulum membrane] + 1-acylglycerophosphoethanolamine (16:0) [endoplasmic reticulum membrane] -> diglyceride (1-18:0, 2-16:1) [endoplasmic reticulum membrane] + phosphatidylethanolamine (1-16:0, 2-16:1) [endoplasmic reticulum membrane]. PE (1-16:0, 2-16:1) diacylglycerol (1-18:0, 2-16:1) acyltransferase, ER membrane (reversible) (EC 2.3.1.158), encoded by LRO1 [YNR008W]. PMID 22345606.
- 21.5831 prot_P53629 [cytoplasm] + palmitoleoyl-CoA(4-) [endoplasmic reticulum membrane] + diglyceride (1-18:0, 2-16:1) [endoplasmic reticulum membrane] -> CoA [endoplasmic reticulum membrane] + triglyceride (1-18:0, 2-16:1, 3-16:1) [endoplasmic reticulum membrane]. diacylglycerol acyltransferase (1-18:0, 2-16:1, 3-16:1), ER membrane (EC 2.3.1.20, 2.3.1.22, 2.3.1.26), encoded by ARE2 [YNR019W]. PMID 22345606.
- 5093.12 prot_P40345 [cytoplasm] + triglyceride (1-18:0, 2-16:1, 3-16:1) [endoplasmic reticulum membrane] + 1-acylglycerophosphoethanolamine (16:1) [endoplasmic reticulum membrane] -> diglyceride (1-18:0, 2-16:1) [endoplasmic reticulum membrane] + phosphatidylethanolamine (1-16:1, 2-16:1) [endoplasmic reticulum membrane]. PE (1-16:1, 2-16:1) diacylglycerol (1-18:0, 2-16:1) acyltransferase, ER membrane (reversible) (EC 2.3.1.158), encoded by LRO1 [YNR008W]. PMID 22345606.
- 14.4055 prot_Q08650 [cytoplasm] + palmitoleoyl-CoA(4-) [endoplasmic reticulum membrane] + diglyceride (1-18:0, 2-16:1) [endoplasmic reticulum membrane] -> CoA [endoplasmic reticulum membrane] + triglyceride (1-18:0, 2-16:1, 3-16:1) [endoplasmic reticulum membrane]. diacylglycerol acyltransferase (1-18:0, 2-16:1, 3-16:1), ER membrane (EC 2.3.1.20, 2.3.1.22, 2.3.1.26), encoded by DGA1 [YOR245C]. PMID 22345606.
- 5093.12 prot_P40345 [cytoplasm] + triglyceride (1-18:0, 2-16:1, 3-16:1) [endoplasmic reticulum membrane] + 1-acylglycerophosphoethanolamine (18:0) [endoplasmic reticulum membrane] -> diglyceride (1-18:0, 2-16:1) [endoplasmic reticulum membrane] + phosphatidylethanolamine (1-18:0, 2-16:1) [endoplasmic reticulum membrane]. PE (1-18:0, 2-16:1) diacylglycerol (1-18:0, 2-16:1) acyltransferase, ER membrane (reversible) (EC 2.3.1.158), encoded by LRO1 [YNR008W]. PMID 22345606.
- 67.0813 prot_P25628 [cytoplasm] + stearoyl-CoA [endoplasmic reticulum membrane] + diglyceride (1-18:0, 2-16:1) [endoplasmic reticulum membrane] -> CoA [endoplasmic reticulum membrane] + triglyceride (1-18:0, 2-16:1, 3-18:0) [endoplasmic reticulum membrane]. diacylglycerol acyltransferase (1-18:0, 2-16:1, 3-18:0), ER membrane (EC 2.3.1.20, 2.3.1.22, 2.3.1.26), encoded by ARE1 [YCR048W]. PMID 22345606.
- 20.5193 prot_P53629 [cytoplasm] + stearoyl-CoA [endoplasmic reticulum membrane] + diglyceride (1-18:0, 2-16:1) [endoplasmic reticulum membrane] -> CoA [endoplasmic reticulum membrane] + triglyceride (1-18:0, 2-16:1, 3-18:0) [endoplasmic reticulum membrane]. diacylglycerol acyltransferase (1-18:0, 2-16:1, 3-18:0), ER membrane (EC 2.3.1.20, 2.3.1.22, 2.3.1.26), encoded by ARE2 [YNR019W]. PMID 22345606.
- 14.4055 prot_Q08650 [cytoplasm] + stearoyl-CoA [endoplasmic reticulum membrane] + diglyceride (1-18:0, 2-16:1) [endoplasmic reticulum membrane] -> CoA [endoplasmic reticulum membrane] + triglyceride (1-18:0, 2-16:1, 3-18:0) [endoplasmic reticulum membrane]. diacylglycerol acyltransferase (1-18:0, 2-16:1, 3-18:0), ER membrane (EC 2.3.1.20, 2.3.1.22, 2.3.1.26), encoded by DGA1 [YOR245C]. PMID 22345606.
- 65.9477 prot_P25628 [cytoplasm] + oleoyl-CoA [endoplasmic reticulum membrane] + diglyceride (1-18:0, 2-16:1) [endoplasmic reticulum membrane] -> CoA [endoplasmic reticulum membrane] + triglyceride (1-18:0, 2-16:1, 3-18:1) [endoplasmic reticulum membrane]. diacylglycerol acyltransferase (1-18:0, 2-16:1, 3-18:1), ER membrane (EC 2.3.1.20, 2.3.1.22, 2.3.1.26), encoded by ARE1 [YCR048W]. PMID 22345606.
- 5093.12 prot_P40345 [cytoplasm] + triglyceride (1-18:0, 2-16:1, 3-18:1) [endoplasmic reticulum membrane] + 1-acylglycerophosphoethanolamine (16:0) [endoplasmic reticulum membrane] -> diglyceride (1-18:0, 2-16:1) [endoplasmic reticulum membrane] + phosphatidylethanolamine (1-16:0, 2-18:1) [endoplasmic reticulum membrane]. PE (1-16:0, 2-18:1) diacylglycerol (1-18:0, 2-16:1) acyltransferase, ER membrane (reversible) (EC 2.3.1.158), encoded by LRO1 [YNR008W]. PMID 22345606.
- 20.9617 prot_P53629 [cytoplasm] + oleoyl-CoA [endoplasmic reticulum membrane] + diglyceride (1-18:0, 2-16:1) [endoplasmic reticulum membrane] -> CoA [endoplasmic reticulum membrane] + triglyceride (1-18:0, 2-16:1, 3-18:1) [endoplasmic reticulum membrane]. diacylglycerol acyltransferase (1-18:0, 2-16:1, 3-18:1), ER membrane (EC 2.3.1.20, 2.3.1.22, 2.3.1.26), encoded by ARE2 [YNR019W]. PMID 22345606.
- 5093.12 prot_P40345 [cytoplasm] + triglyceride (1-18:0, 2-16:1, 3-18:1) [endoplasmic reticulum membrane] + 1-acylglycerophosphoethanolamine (16:1) [endoplasmic reticulum membrane] -> diglyceride (1-18:0, 2-16:1) [endoplasmic reticulum membrane] + phosphatidylethanolamine (1-16:1, 2-18:1) [endoplasmic reticulum membrane]. PE (1-16:1, 2-18:1) diacylglycerol (1-18:0, 2-16:1) acyltransferase, ER membrane (reversible) (EC 2.3.1.158), encoded by LRO1 [YNR008W]. PMID 22345606.
- 14.4055 prot_Q08650 [cytoplasm] + oleoyl-CoA [endoplasmic reticulum membrane] + diglyceride (1-18:0, 2-16:1) [endoplasmic reticulum membrane] -> CoA [endoplasmic reticulum membrane] + triglyceride (1-18:0, 2-16:1, 3-18:1) [endoplasmic reticulum membrane]. diacylglycerol acyltransferase (1-18:0, 2-16:1, 3-18:1), ER membrane (EC 2.3.1.20, 2.3.1.22, 2.3.1.26), encoded by DGA1 [YOR245C]. PMID 22345606.
- 5093.12 prot_P40345 [cytoplasm] + triglyceride (1-18:0, 2-16:1, 3-18:1) [endoplasmic reticulum membrane] + 1-acylglycerophosphoethanolamine (18:0) [endoplasmic reticulum membrane] -> diglyceride (1-18:0, 2-16:1) [endoplasmic reticulum membrane] + phosphatidylethanolamine (1-18:0, 2-18:1) [endoplasmic reticulum membrane]. PE (1-18:0, 2-18:1) diacylglycerol (1-18:0, 2-16:1) acyltransferase, ER membrane (reversible) (EC 2.3.1.158), encoded by LRO1 [YNR008W]. PMID 22345606.
- 5093.12 prot_P40345 [cytoplasm] + diglyceride (1-18:0, 2-16:1) [endoplasmic reticulum membrane] + phosphatidylethanolamine (1-16:0, 2-16:1) [endoplasmic reticulum membrane] -> triglyceride (1-18:0, 2-16:1, 3-16:1) [endoplasmic reticulum membrane] + 1-acylglycerophosphoethanolamine (16:0) [endoplasmic reticulum membrane]. PE (1-16:0, 2-16:1) diacylglycerol (1-18:0, 2-16:1) acyltransferase, ER membrane (EC 2.3.1.158), encoded by LRO1 [YNR008W]. PMID 22345606.
- 5093.12 prot_P40345 [cytoplasm] + triglyceride (1-18:0, 2-16:1, 3-16:1) [endoplasmic reticulum membrane] + 1-acylglycerophosphoethanolamine (18:1) [endoplasmic reticulum membrane] -> diglyceride (1-18:0, 2-16:1) [endoplasmic reticulum membrane] + phosphatidylethanolamine (1-18:1, 2-16:1) [endoplasmic reticulum membrane]. PE (1-18:1, 2-16:1) diacylglycerol (1-18:0, 2-16:1) acyltransferase, ER membrane (reversible) (EC 2.3.1.158), encoded by LRO1 [YNR008W]. PMID 22345606.
- 5093.12 prot_P40345 [cytoplasm] + diglyceride (1-18:0, 2-16:1) [endoplasmic reticulum membrane] + phosphatidylethanolamine (1-16:1, 2-16:1) [endoplasmic reticulum membrane] -> triglyceride (1-18:0, 2-16:1, 3-16:1) [endoplasmic reticulum membrane] + 1-acylglycerophosphoethanolamine (16:1) [endoplasmic reticulum membrane]. PE (1-16:1, 2-16:1) diacylglycerol (1-18:0, 2-16:1) acyltransferase, ER membrane (EC 2.3.1.158), encoded by LRO1 [YNR008W]. PMID 22345606.
- 5093.12 prot_P40345 [cytoplasm] + triglyceride (1-18:0, 2-16:1, 3-16:1) [endoplasmic reticulum membrane] + 1-acylglycerophosphocholine (16:1) [endoplasmic reticulum membrane] -> diglyceride (1-18:0, 2-16:1) [endoplasmic reticulum membrane] + phosphatidylcholine (1-16:1, 2-16:1) [endoplasmic reticulum membrane]. PC (1-16:1, 2-16:1) diacylglycerol (1-18:0, 2-16:1) acyltransferase, ER membrane (reversible) (EC 2.3.1.158), encoded by LRO1 [YNR008W]. PMID 22345606.
- 5093.12 prot_P40345 [cytoplasm] + diglyceride (1-18:0, 2-16:1) [endoplasmic reticulum membrane] + phosphatidylethanolamine (1-18:0, 2-16:1) [endoplasmic reticulum membrane] -> triglyceride (1-18:0, 2-16:1, 3-16:1) [endoplasmic reticulum membrane] + 1-acylglycerophosphoethanolamine (18:0) [endoplasmic reticulum membrane]. PE (1-18:0, 2-16:1) diacylglycerol (1-18:0, 2-16:1) acyltransferase, ER membrane (EC 2.3.1.158), encoded by LRO1 [YNR008W]. PMID 22345606.
- 5093.12 prot_P40345 [cytoplasm] + triglyceride (1-18:0, 2-16:1, 3-16:1) [endoplasmic reticulum membrane] + 1-acylglycerophosphocholine (18:0) [endoplasmic reticulum membrane] -> diglyceride (1-18:0, 2-16:1) [endoplasmic reticulum membrane] + phosphatidylcholine (1-18:0, 2-16:1) [endoplasmic reticulum membrane]. PC (1-18:0, 2-16:1) diacylglycerol (1-18:0, 2-16:1) acyltransferase, ER membrane (reversible) (EC 2.3.1.158), encoded by LRO1 [YNR008W]. PMID 22345606.
- 5093.12 prot_P40345 [cytoplasm] + diglyceride (1-18:0, 2-16:1) [endoplasmic reticulum membrane] + phosphatidylethanolamine (1-18:1, 2-16:1) [endoplasmic reticulum membrane] -> triglyceride (1-18:0, 2-16:1, 3-16:1) [endoplasmic reticulum membrane] + 1-acylglycerophosphoethanolamine (18:1) [endoplasmic reticulum membrane]. PE (1-18:1, 2-16:1) diacylglycerol (1-18:0, 2-16:1) acyltransferase, ER membrane (EC 2.3.1.158), encoded by LRO1 [YNR008W]. PMID 22345606.
- 5093.12 prot_P40345 [cytoplasm] + triglyceride (1-18:0, 2-16:1, 3-16:1) [endoplasmic reticulum membrane] + 1-acylglycerophosphocholine (18:1) [endoplasmic reticulum membrane] -> diglyceride (1-18:0, 2-16:1) [endoplasmic reticulum membrane] + phosphatidylcholine (1-18:1, 2-16:1) [endoplasmic reticulum membrane]. PC (1-18:1, 2-16:1) diacylglycerol (1-18:0, 2-16:1) acyltransferase, ER membrane (reversible) (EC 2.3.1.158), encoded by LRO1 [YNR008W]. PMID 22345606.
- 5093.12 prot_P40345 [cytoplasm] + diglyceride (1-18:0, 2-16:1) [endoplasmic reticulum membrane] + phosphatidylethanolamine (1-16:0, 2-18:1) [endoplasmic reticulum membrane] -> triglyceride (1-18:0, 2-16:1, 3-18:1) [endoplasmic reticulum membrane] + 1-acylglycerophosphoethanolamine (16:0) [endoplasmic reticulum membrane]. PE (1-16:0, 2-18:1) diacylglycerol (1-18:0, 2-16:1) acyltransferase, ER membrane (EC 2.3.1.158), encoded by LRO1 [YNR008W]. PMID 22345606.
- 5093.12 prot_P40345 [cytoplasm] + triglyceride (1-18:0, 2-16:1, 3-18:1) [endoplasmic reticulum membrane] + 1-acylglycerophosphoethanolamine (18:1) [endoplasmic reticulum membrane] -> diglyceride (1-18:0, 2-16:1) [endoplasmic reticulum membrane] + phosphatidylethanolamine (1-18:1, 2-18:1) [endoplasmic reticulum membrane]. PE (1-18:1, 2-18:1) diacylglycerol (1-18:0, 2-16:1) acyltransferase, ER membrane (reversible) (EC 2.3.1.158), encoded by LRO1 [YNR008W]. PMID 22345606.
- 5093.12 prot_P40345 [cytoplasm] + diglyceride (1-18:0, 2-16:1) [endoplasmic reticulum membrane] + phosphatidylethanolamine (1-16:1, 2-18:1) [endoplasmic reticulum membrane] -> triglyceride (1-18:0, 2-16:1, 3-18:1) [endoplasmic reticulum membrane] + 1-acylglycerophosphoethanolamine (16:1) [endoplasmic reticulum membrane]. PE (1-16:1, 2-18:1) diacylglycerol (1-18:0, 2-16:1) acyltransferase, ER membrane (EC 2.3.1.158), encoded by LRO1 [YNR008W]. PMID 22345606.
- 5093.12 prot_P40345 [cytoplasm] + triglyceride (1-18:0, 2-16:1, 3-18:1) [endoplasmic reticulum membrane] + 1-acylglycerophosphocholine (16:0) [endoplasmic reticulum membrane] -> diglyceride (1-18:0, 2-16:1) [endoplasmic reticulum membrane] + phosphatidylcholine (1-16:0, 2-18:1) [endoplasmic reticulum membrane]. PC (1-16:0, 2-18:1) diacylglycerol (1-18:0, 2-16:1) acyltransferase, ER membrane (reversible) (EC 2.3.1.158), encoded by LRO1 [YNR008W]. PMID 22345606.
- 5093.12 prot_P40345 [cytoplasm] + diglyceride (1-18:0, 2-16:1) [endoplasmic reticulum membrane] + phosphatidylethanolamine (1-18:0, 2-18:1) [endoplasmic reticulum membrane] -> triglyceride (1-18:0, 2-16:1, 3-18:1) [endoplasmic reticulum membrane] + 1-acylglycerophosphoethanolamine (18:0) [endoplasmic reticulum membrane]. PE (1-18:0, 2-18:1) diacylglycerol (1-18:0, 2-16:1) acyltransferase, ER membrane (EC 2.3.1.158), encoded by LRO1 [YNR008W]. PMID 22345606.
- 5093.12 prot_P40345 [cytoplasm] + triglyceride (1-18:0, 2-16:1, 3-18:1) [endoplasmic reticulum membrane] + 1-acylglycerophosphocholine (16:1) [endoplasmic reticulum membrane] -> diglyceride (1-18:0, 2-16:1) [endoplasmic reticulum membrane] + phosphatidylcholine (1-16:1, 2-18:1) [endoplasmic reticulum membrane]. PC (1-16:1, 2-18:1) diacylglycerol (1-18:0, 2-16:1) acyltransferase, ER membrane (reversible) (EC 2.3.1.158), encoded by LRO1 [YNR008W]. PMID 22345606.
- 5093.12 prot_P40345 [cytoplasm] + diglyceride (1-18:0, 2-16:1) [endoplasmic reticulum membrane] + phosphatidylethanolamine (1-18:1, 2-18:1) [endoplasmic reticulum membrane] -> triglyceride (1-18:0, 2-16:1, 3-18:1) [endoplasmic reticulum membrane] + 1-acylglycerophosphoethanolamine (18:1) [endoplasmic reticulum membrane]. PE (1-18:1, 2-18:1) diacylglycerol (1-18:0, 2-16:1) acyltransferase, ER membrane (EC 2.3.1.158), encoded by LRO1 [YNR008W]. PMID 22345606.
- 5093.12 prot_P40345 [cytoplasm] + triglyceride (1-18:0, 2-16:1, 3-18:1) [endoplasmic reticulum membrane] + 1-acylglycerophosphocholine (18:0) [endoplasmic reticulum membrane] -> diglyceride (1-18:0, 2-16:1) [endoplasmic reticulum membrane] + phosphatidylcholine (1-18:0, 2-18:1) [endoplasmic reticulum membrane]. PC (1-18:0, 2-18:1) diacylglycerol (1-18:0, 2-16:1) acyltransferase, ER membrane (reversible) (EC 2.3.1.158), encoded by LRO1 [YNR008W]. PMID 22345606.
- 5093.12 prot_P40345 [cytoplasm] + diglyceride (1-18:0, 2-16:1) [endoplasmic reticulum membrane] + phosphatidylcholine (1-16:0, 2-16:1) [endoplasmic reticulum membrane] -> triglyceride (1-18:0, 2-16:1, 3-16:1) [endoplasmic reticulum membrane] + 1-acylglycerophosphocholine (16:0) [endoplasmic reticulum membrane]. PC (1-16:0, 2-16:1) diacylglycerol (1-18:0, 2-16:1) acyltransferase, ER membrane (EC 2.3.1.158), encoded by LRO1 [YNR008W]. PMID 22345606.
- 5093.12 prot_P40345 [cytoplasm] + triglyceride (1-18:1, 2-16:1, 3-16:1) [endoplasmic reticulum membrane] + 1-acylglycerophosphocholine (16:0) [endoplasmic reticulum membrane] -> diglyceride (1-18:1, 2-16:1) [endoplasmic reticulum membrane] + phosphatidylcholine (1-16:0, 2-16:1) [endoplasmic reticulum membrane]. PC (1-16:0, 2-16:1) diacylglycerol (1-18:1, 2-16:1) acyltransferase, ER membrane (reversible) (EC 2.3.1.158), encoded by LRO1 [YNR008W]. PMID 22345606.
- 67.0813 prot_P25628 [cytoplasm] + palmitoyl-CoA [endoplasmic reticulum membrane] + diglyceride (1-18:1, 2-16:1) [endoplasmic reticulum membrane] -> CoA [endoplasmic reticulum membrane] + triglyceride (1-18:1, 2-16:1, 3-16:0) [endoplasmic reticulum membrane]. diacylglycerol acyltransferase (1-18:1, 2-16:1, 3-16:0), ER membrane (EC 2.3.1.20, 2.3.1.22, 2.3.1.26), encoded by ARE1 [YCR048W]. PMID 22345606.
- 20.5193 prot_P53629 [cytoplasm] + palmitoyl-CoA [endoplasmic reticulum membrane] + diglyceride (1-18:1, 2-16:1) [endoplasmic reticulum membrane] -> CoA [endoplasmic reticulum membrane] + triglyceride (1-18:1, 2-16:1, 3-16:0) [endoplasmic reticulum membrane]. diacylglycerol acyltransferase (1-18:1, 2-16:1, 3-16:0), ER membrane (EC 2.3.1.20, 2.3.1.22, 2.3.1.26), encoded by ARE2 [YNR019W]. PMID 22345606.
- 14.4055 prot_Q08650 [cytoplasm] + palmitoyl-CoA [endoplasmic reticulum membrane] + diglyceride (1-18:1, 2-16:1) [endoplasmic reticulum membrane] -> CoA [endoplasmic reticulum membrane] + triglyceride (1-18:1, 2-16:1, 3-16:0) [endoplasmic reticulum membrane]. diacylglycerol acyltransferase (1-18:1, 2-16:1, 3-16:0), ER membrane (EC 2.3.1.20, 2.3.1.22, 2.3.1.26), encoded by DGA1 [YOR245C]. PMID 22345606.
- 65.4913 prot_P25628 [cytoplasm] + palmitoleoyl-CoA(4-) [endoplasmic reticulum membrane] + diglyceride (1-18:1, 2-16:1) [endoplasmic reticulum membrane] -> CoA [endoplasmic reticulum membrane] + triglyceride (1-18:1, 2-16:1, 3-16:1) [endoplasmic reticulum membrane]. diacylglycerol acyltransferase (1-18:1, 2-16:1, 3-16:1), ER membrane (EC 2.3.1.20, 2.3.1.22, 2.3.1.26), encoded by ARE1 [YCR048W]. PMID 22345606.
- 5093.12 prot_P40345 [cytoplasm] + triglyceride (1-18:1, 2-16:1, 3-16:1) [endoplasmic reticulum membrane] + 1-acylglycerophosphoethanolamine (16:0) [endoplasmic reticulum membrane] -> diglyceride (1-18:1, 2-16:1) [endoplasmic reticulum membrane] + phosphatidylethanolamine (1-16:0, 2-16:1) [endoplasmic reticulum membrane]. PE (1-16:0, 2-16:1) diacylglycerol (1-18:1, 2-16:1) acyltransferase, ER membrane (reversible) (EC 2.3.1.158), encoded by LRO1 [YNR008W]. PMID 22345606.
- 21.5831 prot_P53629 [cytoplasm] + palmitoleoyl-CoA(4-) [endoplasmic reticulum membrane] + diglyceride (1-18:1, 2-16:1) [endoplasmic reticulum membrane] -> CoA [endoplasmic reticulum membrane] + triglyceride (1-18:1, 2-16:1, 3-16:1) [endoplasmic reticulum membrane]. diacylglycerol acyltransferase (1-18:1, 2-16:1, 3-16:1), ER membrane (EC 2.3.1.20, 2.3.1.22, 2.3.1.26), encoded by ARE2 [YNR019W]. PMID 22345606.
- 5093.12 prot_P40345 [cytoplasm] + triglyceride (1-18:1, 2-16:1, 3-16:1) [endoplasmic reticulum membrane] + 1-acylglycerophosphoethanolamine (16:1) [endoplasmic reticulum membrane] -> diglyceride (1-18:1, 2-16:1) [endoplasmic reticulum membrane] + phosphatidylethanolamine (1-16:1, 2-16:1) [endoplasmic reticulum membrane]. PE (1-16:1, 2-16:1) diacylglycerol (1-18:1, 2-16:1) acyltransferase, ER membrane (reversible) (EC 2.3.1.158), encoded by LRO1 [YNR008W]. PMID 22345606.
- 14.4055 prot_Q08650 [cytoplasm] + palmitoleoyl-CoA(4-) [endoplasmic reticulum membrane] + diglyceride (1-18:1, 2-16:1) [endoplasmic reticulum membrane] -> CoA [endoplasmic reticulum membrane] + triglyceride (1-18:1, 2-16:1, 3-16:1) [endoplasmic reticulum membrane]. diacylglycerol acyltransferase (1-18:1, 2-16:1, 3-16:1), ER membrane (EC 2.3.1.20, 2.3.1.22, 2.3.1.26), encoded by DGA1 [YOR245C]. PMID 22345606.
- 5093.12 prot_P40345 [cytoplasm] + triglyceride (1-18:1, 2-16:1, 3-16:1) [endoplasmic reticulum membrane] + 1-acylglycerophosphoethanolamine (18:0) [endoplasmic reticulum membrane] -> diglyceride (1-18:1, 2-16:1) [endoplasmic reticulum membrane] + phosphatidylethanolamine (1-18:0, 2-16:1) [endoplasmic reticulum membrane]. PE (1-18:0, 2-16:1) diacylglycerol (1-18:1, 2-16:1) acyltransferase, ER membrane (reversible) (EC 2.3.1.158), encoded by LRO1 [YNR008W]. PMID 22345606.
- 67.0813 prot_P25628 [cytoplasm] + stearoyl-CoA [endoplasmic reticulum membrane] + diglyceride (1-18:1, 2-16:1) [endoplasmic reticulum membrane] -> CoA [endoplasmic reticulum membrane] + triglyceride (1-18:1, 2-16:1, 3-18:0) [endoplasmic reticulum membrane]. diacylglycerol acyltransferase (1-18:1, 2-16:1, 3-18:0), ER membrane (EC 2.3.1.20, 2.3.1.22, 2.3.1.26), encoded by ARE1 [YCR048W]. PMID 22345606.
- 20.5193 prot_P53629 [cytoplasm] + stearoyl-CoA [endoplasmic reticulum membrane] + diglyceride (1-18:1, 2-16:1) [endoplasmic reticulum membrane] -> CoA [endoplasmic reticulum membrane] + triglyceride (1-18:1, 2-16:1, 3-18:0) [endoplasmic reticulum membrane]. diacylglycerol acyltransferase (1-18:1, 2-16:1, 3-18:0), ER membrane (EC 2.3.1.20, 2.3.1.22, 2.3.1.26), encoded by ARE2 [YNR019W]. PMID 22345606.
- 14.4055 prot_Q08650 [cytoplasm] + stearoyl-CoA [endoplasmic reticulum membrane] + diglyceride (1-18:1, 2-16:1) [endoplasmic reticulum membrane] -> CoA [endoplasmic reticulum membrane] + triglyceride (1-18:1, 2-16:1, 3-18:0) [endoplasmic reticulum membrane]. diacylglycerol acyltransferase (1-18:1, 2-16:1, 3-18:0), ER membrane (EC 2.3.1.20, 2.3.1.22, 2.3.1.26), encoded by DGA1 [YOR245C]. PMID 22345606.
- 65.9477 prot_P25628 [cytoplasm] + oleoyl-CoA [endoplasmic reticulum membrane] + diglyceride (1-18:1, 2-16:1) [endoplasmic reticulum membrane] -> CoA [endoplasmic reticulum membrane] + triglyceride (1-18:1, 2-16:1, 3-18:1) [endoplasmic reticulum membrane]. diacylglycerol acyltransferase (1-18:1, 2-16:1, 3-18:1), ER membrane (EC 2.3.1.20, 2.3.1.22, 2.3.1.26), encoded by ARE1 [YCR048W]. PMID 22345606.
- 5093.12 prot_P40345 [cytoplasm] + triglyceride (1-18:1, 2-16:1, 3-18:1) [endoplasmic reticulum membrane] + 1-acylglycerophosphoethanolamine (16:0) [endoplasmic reticulum membrane] -> diglyceride (1-18:1, 2-16:1) [endoplasmic reticulum membrane] + phosphatidylethanolamine (1-16:0, 2-18:1) [endoplasmic reticulum membrane]. PE (1-16:0, 2-18:1) diacylglycerol (1-18:1, 2-16:1) acyltransferase, ER membrane (reversible) (EC 2.3.1.158), encoded by LRO1 [YNR008W]. PMID 22345606.
- 20.9617 prot_P53629 [cytoplasm] + oleoyl-CoA [endoplasmic reticulum membrane] + diglyceride (1-18:1, 2-16:1) [endoplasmic reticulum membrane] -> CoA [endoplasmic reticulum membrane] + triglyceride (1-18:1, 2-16:1, 3-18:1) [endoplasmic reticulum membrane]. diacylglycerol acyltransferase (1-18:1, 2-16:1, 3-18:1), ER membrane (EC 2.3.1.20, 2.3.1.22, 2.3.1.26), encoded by ARE2 [YNR019W]. PMID 22345606.
- 5093.12 prot_P40345 [cytoplasm] + triglyceride (1-18:1, 2-16:1, 3-18:1) [endoplasmic reticulum membrane] + 1-acylglycerophosphoethanolamine (16:1) [endoplasmic reticulum membrane] -> diglyceride (1-18:1, 2-16:1) [endoplasmic reticulum membrane] + phosphatidylethanolamine (1-16:1, 2-18:1) [endoplasmic reticulum membrane]. PE (1-16:1, 2-18:1) diacylglycerol (1-18:1, 2-16:1) acyltransferase, ER membrane (reversible) (EC 2.3.1.158), encoded by LRO1 [YNR008W]. PMID 22345606.
- 14.4055 prot_Q08650 [cytoplasm] + oleoyl-CoA [endoplasmic reticulum membrane] + diglyceride (1-18:1, 2-16:1) [endoplasmic reticulum membrane] -> CoA [endoplasmic reticulum membrane] + triglyceride (1-18:1, 2-16:1, 3-18:1) [endoplasmic reticulum membrane]. diacylglycerol acyltransferase (1-18:1, 2-16:1, 3-18:1), ER membrane (EC 2.3.1.20, 2.3.1.22, 2.3.1.26), encoded by DGA1 [YOR245C]. PMID 22345606.
- 5093.12 prot_P40345 [cytoplasm] + triglyceride (1-18:1, 2-16:1, 3-18:1) [endoplasmic reticulum membrane] + 1-acylglycerophosphoethanolamine (18:0) [endoplasmic reticulum membrane] -> diglyceride (1-18:1, 2-16:1) [endoplasmic reticulum membrane] + phosphatidylethanolamine (1-18:0, 2-18:1) [endoplasmic reticulum membrane]. PE (1-18:0, 2-18:1) diacylglycerol (1-18:1, 2-16:1) acyltransferase, ER membrane (reversible) (EC 2.3.1.158), encoded by LRO1 [YNR008W]. PMID 22345606.
- 5093.12 prot_P40345 [cytoplasm] + diglyceride (1-18:1, 2-16:1) [endoplasmic reticulum membrane] + phosphatidylethanolamine (1-16:0, 2-16:1) [endoplasmic reticulum membrane] -> triglyceride (1-18:1, 2-16:1, 3-16:1) [endoplasmic reticulum membrane] + 1-acylglycerophosphoethanolamine (16:0) [endoplasmic reticulum membrane]. PE (1-16:0, 2-16:1) diacylglycerol (1-18:1, 2-16:1) acyltransferase, ER membrane (EC 2.3.1.158), encoded by LRO1 [YNR008W]. PMID 22345606.
- 5093.12 prot_P40345 [cytoplasm] + triglyceride (1-18:1, 2-16:1, 3-16:1) [endoplasmic reticulum membrane] + 1-acylglycerophosphoethanolamine (18:1) [endoplasmic reticulum membrane] -> diglyceride (1-18:1, 2-16:1) [endoplasmic reticulum membrane] + phosphatidylethanolamine (1-18:1, 2-16:1) [endoplasmic reticulum membrane]. PE (1-18:1, 2-16:1) diacylglycerol (1-18:1, 2-16:1) acyltransferase, ER membrane (reversible) (EC 2.3.1.158), encoded by LRO1 [YNR008W]. PMID 22345606.
- 5093.12 prot_P40345 [cytoplasm] + diglyceride (1-18:1, 2-16:1) [endoplasmic reticulum membrane] + phosphatidylethanolamine (1-16:1, 2-16:1) [endoplasmic reticulum membrane] -> triglyceride (1-18:1, 2-16:1, 3-16:1) [endoplasmic reticulum membrane] + 1-acylglycerophosphoethanolamine (16:1) [endoplasmic reticulum membrane]. PE (1-16:1, 2-16:1) diacylglycerol (1-18:1, 2-16:1) acyltransferase, ER membrane (EC 2.3.1.158), encoded by LRO1 [YNR008W]. PMID 22345606.
- 5093.12 prot_P40345 [cytoplasm] + triglyceride (1-18:1, 2-16:1, 3-16:1) [endoplasmic reticulum membrane] + 1-acylglycerophosphocholine (16:1) [endoplasmic reticulum membrane] -> diglyceride (1-18:1, 2-16:1) [endoplasmic reticulum membrane] + phosphatidylcholine (1-16:1, 2-16:1) [endoplasmic reticulum membrane]. PC (1-16:1, 2-16:1) diacylglycerol (1-18:1, 2-16:1) acyltransferase, ER membrane (reversible) (EC 2.3.1.158), encoded by LRO1 [YNR008W]. PMID 22345606.
- 5093.12 prot_P40345 [cytoplasm] + diglyceride (1-18:1, 2-16:1) [endoplasmic reticulum membrane] + phosphatidylethanolamine (1-18:0, 2-16:1) [endoplasmic reticulum membrane] -> triglyceride (1-18:1, 2-16:1, 3-16:1) [endoplasmic reticulum membrane] + 1-acylglycerophosphoethanolamine (18:0) [endoplasmic reticulum membrane]. PE (1-18:0, 2-16:1) diacylglycerol (1-18:1, 2-16:1) acyltransferase, ER membrane (EC 2.3.1.158), encoded by LRO1 [YNR008W]. PMID 22345606.
- 5093.12 prot_P40345 [cytoplasm] + triglyceride (1-18:1, 2-16:1, 3-16:1) [endoplasmic reticulum membrane] + 1-acylglycerophosphocholine (18:0) [endoplasmic reticulum membrane] -> diglyceride (1-18:1, 2-16:1) [endoplasmic reticulum membrane] + phosphatidylcholine (1-18:0, 2-16:1) [endoplasmic reticulum membrane]. PC (1-18:0, 2-16:1) diacylglycerol (1-18:1, 2-16:1) acyltransferase, ER membrane (reversible) (EC 2.3.1.158), encoded by LRO1 [YNR008W]. PMID 22345606.
- 5093.12 prot_P40345 [cytoplasm] + diglyceride (1-18:1, 2-16:1) [endoplasmic reticulum membrane] + phosphatidylethanolamine (1-18:1, 2-16:1) [endoplasmic reticulum membrane] -> triglyceride (1-18:1, 2-16:1, 3-16:1) [endoplasmic reticulum membrane] + 1-acylglycerophosphoethanolamine (18:1) [endoplasmic reticulum membrane]. PE (1-18:1, 2-16:1) diacylglycerol (1-18:1, 2-16:1) acyltransferase, ER membrane (EC 2.3.1.158), encoded by LRO1 [YNR008W]. PMID 22345606.
- 5093.12 prot_P40345 [cytoplasm] + triglyceride (1-18:1, 2-16:1, 3-16:1) [endoplasmic reticulum membrane] + 1-acylglycerophosphocholine (18:1) [endoplasmic reticulum membrane] -> diglyceride (1-18:1, 2-16:1) [endoplasmic reticulum membrane] + phosphatidylcholine (1-18:1, 2-16:1) [endoplasmic reticulum membrane]. PC (1-18:1, 2-16:1) diacylglycerol (1-18:1, 2-16:1) acyltransferase, ER membrane (reversible) (EC 2.3.1.158), encoded by LRO1 [YNR008W]. PMID 22345606.
- 5093.12 prot_P40345 [cytoplasm] + diglyceride (1-18:1, 2-16:1) [endoplasmic reticulum membrane] + phosphatidylethanolamine (1-16:0, 2-18:1) [endoplasmic reticulum membrane] -> triglyceride (1-18:1, 2-16:1, 3-18:1) [endoplasmic reticulum membrane] + 1-acylglycerophosphoethanolamine (16:0) [endoplasmic reticulum membrane]. PE (1-16:0, 2-18:1) diacylglycerol (1-18:1, 2-16:1) acyltransferase, ER membrane (EC 2.3.1.158), encoded by LRO1 [YNR008W]. PMID 22345606.
- 5093.12 prot_P40345 [cytoplasm] + triglyceride (1-18:1, 2-16:1, 3-18:1) [endoplasmic reticulum membrane] + 1-acylglycerophosphoethanolamine (18:1) [endoplasmic reticulum membrane] -> diglyceride (1-18:1, 2-16:1) [endoplasmic reticulum membrane] + phosphatidylethanolamine (1-18:1, 2-18:1) [endoplasmic reticulum membrane]. PE (1-18:1, 2-18:1) diacylglycerol (1-18:1, 2-16:1) acyltransferase, ER membrane (reversible) (EC 2.3.1.158), encoded by LRO1 [YNR008W]. PMID 22345606.
- 5093.12 prot_P40345 [cytoplasm] + diglyceride (1-18:1, 2-16:1) [endoplasmic reticulum membrane] + phosphatidylethanolamine (1-16:1, 2-18:1) [endoplasmic reticulum membrane] -> triglyceride (1-18:1, 2-16:1, 3-18:1) [endoplasmic reticulum membrane] + 1-acylglycerophosphoethanolamine (16:1) [endoplasmic reticulum membrane]. PE (1-16:1, 2-18:1) diacylglycerol (1-18:1, 2-16:1) acyltransferase, ER membrane (EC 2.3.1.158), encoded by LRO1 [YNR008W]. PMID 22345606.
- 5093.12 prot_P40345 [cytoplasm] + triglyceride (1-18:1, 2-16:1, 3-18:1) [endoplasmic reticulum membrane] + 1-acylglycerophosphocholine (16:0) [endoplasmic reticulum membrane] -> diglyceride (1-18:1, 2-16:1) [endoplasmic reticulum membrane] + phosphatidylcholine (1-16:0, 2-18:1) [endoplasmic reticulum membrane]. PC (1-16:0, 2-18:1) diacylglycerol (1-18:1, 2-16:1) acyltransferase, ER membrane (reversible) (EC 2.3.1.158), encoded by LRO1 [YNR008W]. PMID 22345606.
- 5093.12 prot_P40345 [cytoplasm] + diglyceride (1-18:1, 2-16:1) [endoplasmic reticulum membrane] + phosphatidylethanolamine (1-18:0, 2-18:1) [endoplasmic reticulum membrane] -> triglyceride (1-18:1, 2-16:1, 3-18:1) [endoplasmic reticulum membrane] + 1-acylglycerophosphoethanolamine (18:0) [endoplasmic reticulum membrane]. PE (1-18:0, 2-18:1) diacylglycerol (1-18:1, 2-16:1) acyltransferase, ER membrane (EC 2.3.1.158), encoded by LRO1 [YNR008W]. PMID 22345606.
- 5093.12 prot_P40345 [cytoplasm] + triglyceride (1-18:1, 2-16:1, 3-18:1) [endoplasmic reticulum membrane] + 1-acylglycerophosphocholine (16:1) [endoplasmic reticulum membrane] -> diglyceride (1-18:1, 2-16:1) [endoplasmic reticulum membrane] + phosphatidylcholine (1-16:1, 2-18:1) [endoplasmic reticulum membrane]. PC (1-16:1, 2-18:1) diacylglycerol (1-18:1, 2-16:1) acyltransferase, ER membrane (reversible) (EC 2.3.1.158), encoded by LRO1 [YNR008W]. PMID 22345606.
- 5093.12 prot_P40345 [cytoplasm] + diglyceride (1-18:1, 2-16:1) [endoplasmic reticulum membrane] + phosphatidylethanolamine (1-18:1, 2-18:1) [endoplasmic reticulum membrane] -> triglyceride (1-18:1, 2-16:1, 3-18:1) [endoplasmic reticulum membrane] + 1-acylglycerophosphoethanolamine (18:1) [endoplasmic reticulum membrane]. PE (1-18:1, 2-18:1) diacylglycerol (1-18:1, 2-16:1) acyltransferase, ER membrane (EC 2.3.1.158), encoded by LRO1 [YNR008W]. PMID 22345606.
- 5093.12 prot_P40345 [cytoplasm] + triglyceride (1-18:1, 2-16:1, 3-18:1) [endoplasmic reticulum membrane] + 1-acylglycerophosphocholine (18:0) [endoplasmic reticulum membrane] -> diglyceride (1-18:1, 2-16:1) [endoplasmic reticulum membrane] + phosphatidylcholine (1-18:0, 2-18:1) [endoplasmic reticulum membrane]. PC (1-18:0, 2-18:1) diacylglycerol (1-18:1, 2-16:1) acyltransferase, ER membrane (reversible) (EC 2.3.1.158), encoded by LRO1 [YNR008W]. PMID 22345606.
- 5093.12 prot_P40345 [cytoplasm] + diglyceride (1-18:1, 2-16:1) [endoplasmic reticulum membrane] + phosphatidylcholine (1-16:0, 2-16:1) [endoplasmic reticulum membrane] -> triglyceride (1-18:1, 2-16:1, 3-16:1) [endoplasmic reticulum membrane] + 1-acylglycerophosphocholine (16:0) [endoplasmic reticulum membrane]. PC (1-16:0, 2-16:1) diacylglycerol (1-18:1, 2-16:1) acyltransferase, ER membrane (EC 2.3.1.158), encoded by LRO1 [YNR008W]. PMID 22345606.
- 5093.12 prot_P40345 [cytoplasm] + triglyceride (1-16:0, 2-18:1, 3-16:1) [endoplasmic reticulum membrane] + 1-acylglycerophosphocholine (16:0) [endoplasmic reticulum membrane] -> diglyceride (1-16:0, 2-18:1) [endoplasmic reticulum membrane] + phosphatidylcholine (1-16:0, 2-16:1) [endoplasmic reticulum membrane]. PC (1-16:0, 2-16:1) diacylglycerol (1-16:0, 2-18:1) acyltransferase, ER membrane (reversible) (EC 2.3.1.158), encoded by LRO1 [YNR008W]. PMID 22345606.
- 67.0813 prot_P25628 [cytoplasm] + palmitoyl-CoA [endoplasmic reticulum membrane] + diglyceride (1-16:0, 2-18:1) [endoplasmic reticulum membrane] -> CoA [endoplasmic reticulum membrane] + triglyceride (1-16:0, 2-18:1, 3-16:0) [endoplasmic reticulum membrane]. diacylglycerol acyltransferase (1-16:0, 2-18:1, 3-16:0), ER membrane (EC 2.3.1.20, 2.3.1.22, 2.3.1.26), encoded by ARE1 [YCR048W]. PMID 22345606.
- 20.5193 prot_P53629 [cytoplasm] + palmitoyl-CoA [endoplasmic reticulum membrane] + diglyceride (1-16:0, 2-18:1) [endoplasmic reticulum membrane] -> CoA [endoplasmic reticulum membrane] + triglyceride (1-16:0, 2-18:1, 3-16:0) [endoplasmic reticulum membrane]. diacylglycerol acyltransferase (1-16:0, 2-18:1, 3-16:0), ER membrane (EC 2.3.1.20, 2.3.1.22, 2.3.1.26), encoded by ARE2 [YNR019W]. PMID 22345606.
- 14.4055 prot_Q08650 [cytoplasm] + palmitoyl-CoA [endoplasmic reticulum membrane] + diglyceride (1-16:0, 2-18:1) [endoplasmic reticulum membrane] -> CoA [endoplasmic reticulum membrane] + triglyceride (1-16:0, 2-18:1, 3-16:0) [endoplasmic reticulum membrane]. diacylglycerol acyltransferase (1-16:0, 2-18:1, 3-16:0), ER membrane (EC 2.3.1.20, 2.3.1.22, 2.3.1.26), encoded by DGA1 [YOR245C]. PMID 22345606.